One subsystem of 2702.525 (emmamglass/bacterialvaginosis_interactions), a genome-scale metabolic model of Gardnerella vaginalis: 3 reactions and 3 genes.
The model file names no subsystems; reactions are grouped by the subsystem or pathway that their identifiers have in BiGG, VMH, KEGG or MetaCyc, so a group may be only a fragment of its pathway.
Identifiers like gvh:HMPREF9231_1338 are KEGG genes, often of other species, which seem to stand in for this genome's matching genes.

1. Fructose-Bisphosphate Aldolase, Putative, EC 4.1.2.13
   Glycerone-phosphate + Glyceraldehyde3-phosphate <-> D-fructose-1,6-bisphosphate  (cytosol)
   Genes: gvh:HMPREF9231_1338

2. carbon-monoxide,water:ferredoxin oxidoreductase, EC 1.2.7.4
   CO2 + 3 H+ + Reducedferredoxin <-> CO + H2O + Oxidizedferredoxin  (cytosol)
   Genes: cthm:CFE_0172

3. D-Arabino-Hex-3-Ulose-6-Phosphate Isomerase, EC 5.3.1.27
   D-arabino-6-Phospho-hex-3-ulose <-> D-fructose-6-phosphate  (cytosol)
   Genes: gvg:HMPREF0421_21239

Genes: gvh:HMPREF9231_1338, cthm:CFE_0172, gvg:HMPREF0421_21239

Subsystem: Methane metabolism